Nostoc-punctiforme (paromita98/RECONSTRUCTION-OF-GENOME-SCALE-METABOLIC-MODEL): erythritol biosynthesis I
Organism: Nostoc punctiforme
4 reactions and 2 genes.

reaction | equation | compartment | EC | gene rule | PMID
Ethanol:NADP+ oxidoreductase | NADP + Ethanol <-> H+ + NADPH + Acetaldehyde | cytosol | 1.1.1.2 | NC_010628_1_686437_685427 | -
Glycerol:NADP+ oxidoreductase | NADP + Glycerol <-> H+ + NADPH + D-Glyceraldehyde | cytosol | 1.1.1.2 | NC_010628_1_2990710_2989949 or NC_010628_1_686437_685427 | -
indole-3-ethanol:NADP+ oxidoreductase | NADP + Tryptophol <-> H+ + NADPH + Indoleacetaldehyde | cytosol | 1.1.1.2 | NC_010628_1_686437_685427 | -
6-Hydroxyhexanoate:NADP+ oxidoreductase | NADP + 6-Hydroxyhexanoate <-> H+ + NADPH + 6-Oxohexanoate | cytosol | 1.1.1.2 | NC_010628_1_686437_685427 | -